One subsystem of YL58 (AGStecher/OMM12-Resource), a genome-scale metabolic model of Blautia producta: 8 reactions and 3 genes.

- H2O + NAD => 2 H+ + AMP + Nicotinamide ribonucleotide in the cytosol. NAD+ phosphohydrolase (EC 3.6.1.23, 3.6.1.9, 3.6.1.19), encoded by QQQ93632_1.
- ATP + Nicotinamide ribonucleotide <=> PPi + NAD in the cytosol. ATP:nicotinamide-nucleotide adenylyltransferase (EC 2.7.7.18), no gene assigned.
- PRPP + Niacin => PPi + Nicotinate ribonucleotide in the cytosol. Nicotinate D-ribonucleotide:diphosphate phosphoribosyltransferase (EC 6.3.4.21, 2.4.2.11), encoded by QQQ95289_1.
- ATP + Nicotinate ribonucleotide <=> PPi + Deamido-NAD in the cytosol. ATP:nicotinamide-nucleotide adenylyltransferase (EC 2.7.7.18), no gene assigned.
- NH3 + ATP + Deamido-NAD => PPi + 2 H+ + NAD + AMP in the cytosol. deamido-NAD+:ammonia ligase (AMP-forming) (EC 6.3.5.1), encoded by QQQ94712_1.
- H2O + ATP + L-Glutamine + Deamido-NAD => PPi + 2 H+ + NAD + L-Glutamate + AMP in the cytosol. Deamido-NAD+:L-glutamine amido-ligase (AMP-forming) (EC 6.3.5.1), encoded by QQQ94712_1.
- H2O + Deamido-NAD => 2 H+ + AMP + Nicotinate ribonucleotide in the cytosol. Deamino-NAD+ nucleotidohydrolase (EC 3.6.1.23, 3.6.1.9, 3.6.1.19), encoded by QQQ93632_1.
- H2O + ATP + PRPP + Niacin => PPi + Phosphate + H+ + ADP + Nicotinate ribonucleotide in the cytosol. nicotinic acid mononucleotide pyrophosphorylase (EC 6.3.4.21, 2.4.2.11), encoded by QQQ95289_1.

Subsystem: NAD salvage pathway I (PNC VI cycle)